AGORA2 Escherichia coli P0301867 3: Transport, periplasmatic (part 2 of 6)
Organism: Escherichia coli P0301867 3
1143 reactions.

178. 2-oxoglutarate reversible transport via symport, periplasmatic (AKGt2rpp)
   2-Oxoglutarate [periplasm] + proton [periplasm] <=> 2-Oxoglutarate [cytosol] + proton [cytosol]

179. L-alanyl-L-aspartate diffusion extracellular to periplasm (ALAASPtex)
   L-alanyl-L-aspartate [extracellular space] <=> L-alanyl-L-aspartate [periplasm]

180. L-alanyl-L-aspartate transport via ABC system, periplasmatic (ALAASPabcpp)
   L-alanyl-L-aspartate [periplasm] + ATP [cytosol] + Water [cytosol] => ADP [cytosol] + L-alanyl-L-aspartate [cytosol] + proton [cytosol] + hydrogenphosphate [cytosol]

181. L-alanyl-L-glutamine diffusion extracellular to periplasm (ALAGLNtex)
   L-alanyl-L-glutamine [extracellular space] <=> L-alanyl-L-glutamine [periplasm]

182. L-alanyl-L-glutamine transport via ABC system, periplasmatic (ALAGLNabcpp)
   L-alanyl-L-glutamine [periplasm] + ATP [cytosol] + Water [cytosol] => ADP [cytosol] + L-alanyl-L-glutamine [cytosol] + proton [cytosol] + hydrogenphosphate [cytosol]

183. L-alanyl-L-glutamate diffusion extracellular to periplasm (ALAGLUtex)
   L-alanyl-L-glutamate [extracellular space] <=> L-alanyl-L-glutamate [periplasm]

184. L-alanyl-L-glutamate transport via ABC system, periplasmatic (ALAGLUabcpp)
   L-alanyl-L-glutamate [periplasm] + ATP [cytosol] + Water [cytosol] => ADP [cytosol] + L-alanyl-L-glutamate [cytosol] + proton [cytosol] + hydrogenphosphate [cytosol]

185. L-alanylglycine diffusion extracellular to periplasm (ALAGLYtex)
   L-alanylglycine [extracellular space] <=> L-alanylglycine [periplasm]

186. L-alanylglycine transport via ABC system, periplasmatic (ALAGLYabcpp)
   L-alanylglycine [periplasm] + ATP [cytosol] + Water [cytosol] => ADP [cytosol] + L-alanylglycine [cytosol] + proton [cytosol] + hydrogenphosphate [cytosol]

187. L-alanyl-L-histidine diffusion extracellular to periplasm (ALAHIStex)
   L-alanyl-L-histidine [extracellular space] <=> L-alanyl-L-histidine [periplasm]

188. L-alanyl-L-histidine transport via ABC system, periplasmatic (ALAHISabcpp)
   L-alanyl-L-histidine [periplasm] + ATP [cytosol] + Water [cytosol] => ADP [cytosol] + L-alanyl-L-histidine [cytosol] + proton [cytosol] + hydrogenphosphate [cytosol]

189. L-alanyl-L-leucine diffusion extracellular to periplasm (ALALEUtex)
   L-alanyl-L-leucine [extracellular space] <=> L-alanyl-L-leucine [periplasm]

190. L-alanyl-L-leucine transport via ABC system, periplasmatic (ALALEUabcpp)
   L-alanyl-L-leucine [periplasm] + ATP [cytosol] + Water [cytosol] => ADP [cytosol] + L-alanyl-L-leucine [cytosol] + proton [cytosol] + hydrogenphosphate [cytosol]

191. L-alanyl-L-threonine diffusion extracellular to periplasm (ALATHRtex)
   L-alanyl-L-threonine [extracellular space] <=> L-alanyl-L-threonine [periplasm]

192. L-alanyl-L-threonine transport via ABC system, periplasmatic (ALATHRabcpp)
   L-alanyl-L-threonine [periplasm] + ATP [cytosol] + Water [cytosol] => ADP [cytosol] + L-alanyl-L-threonine [cytosol] + proton [cytosol] + hydrogenphosphate [cytosol]

193. D-alanine diffusion extracellular to periplasm (ALA_Dtex)
   D-alanine [extracellular space] <=> D-alanine [periplasm]

194. D-Alanine Transport via Proton Symport, periplasmatic (DALAt2rpp)
   D-alanine [periplasm] + proton [periplasm] <=> D-alanine [cytosol] + proton [cytosol]

195. L-alanine diffusion extracellular to periplasm (ALA_Ltex)
   L-alanine [extracellular space] <=> L-alanine [periplasm]

196. Transport of Alanine via Pat4, periplasmatic (ALAPAT4tepp)
   L-alanine [periplasm] <=> L-alanine [cytosol]

197. L-alanine transport in via proton symport, periplasmatic (ALAt2pp)
   L-alanine [periplasm] + proton [periplasm] => L-alanine [cytosol] + proton [cytosol]

198. Allantoin diffusion extracellular to periplasm (ALLTNtex)
   Allantoin [extracellular space] <=> Allantoin [periplasm]

199. Allatoin transport in via proton symport, periplasmatic (ALLTNt2rpp)
   Allantoin [periplasm] + proton [periplasm] <=> Allantoin [cytosol] + proton [cytosol]

200. 4-Hydroxyalprazolam Glucuronide diffusion extracellular to periplasm (ALPZ_4OH_GLCtex)
   4-Hydroxyalprazolam Glucuronide [extracellular space] <=> 4-Hydroxyalprazolam Glucuronide [periplasm]

201. Glucuronate transport in via proton symport 4-Hydroxyalprazolam Glucuronide, periplasmatic (ALPZ_4OH_GLCt2pp)
   4-Hydroxyalprazolam Glucuronide [periplasm] + proton [periplasm] => 4-Hydroxyalprazolam Glucuronide [cytosol] + proton [cytosol]

202. beta-glucuronidase reaction product export 4-Hydroxyalprazolam, periplasmatic (ALPZ_4OHtepp)
   4-Hydroxyalprazolam [cytosol] => 4-Hydroxyalprazolam [periplasm]

203. 4-Hydroxyalprazolam diffusion extracellular to periplasm (ALPZ_4OHtex)
   4-Hydroxyalprazolam [extracellular space] <=> 4-Hydroxyalprazolam [periplasm]

204. Alpha-Hydroxyalprazolam Glucuronide diffusion extracellular to periplasm (ALPZ_AOH_GLCtex)
   Alpha-Hydroxyalprazolam Glucuronide [extracellular space] <=> Alpha-Hydroxyalprazolam Glucuronide [periplasm]

205. Glucuronate transport in via proton symport Alpha-Hydroxyalprazolam Glucuronide, periplasmatic (ALPZ_AOH_GLCt2pp)
   Alpha-Hydroxyalprazolam Glucuronide [periplasm] + proton [periplasm] => Alpha-Hydroxyalprazolam Glucuronide [cytosol] + proton [cytosol]

206. beta-glucuronidase reaction product export Alpha-Hydroxyalprazolam, periplasmatic (ALPZ_AOHtepp)
   Alpha-Hydroxyalprazolam [cytosol] => Alpha-Hydroxyalprazolam [periplasm]

207. Alpha-Hydroxyalprazolam diffusion extracellular to periplasm (ALPZ_AOHtex)
   Alpha-Hydroxyalprazolam [extracellular space] <=> Alpha-Hydroxyalprazolam [periplasm]

208. Desmethylalfentanil Glucuronide (AM14 Glucuronide) diffusion extracellular to periplasm (AM14_GLCtex)
   Desmethylalfentanil Glucuronide (AM14 Glucuronide) [extracellular space] <=> Desmethylalfentanil Glucuronide (AM14 Glucuronide) [periplasm]

209. Glucuronate transport in via proton symport Desmethylalfentanil Glucuronide (AM14 Glucuronide), periplasmatic (AM14_GLCt2pp)
   Desmethylalfentanil Glucuronide (AM14 Glucuronide) [periplasm] + proton [periplasm] => Desmethylalfentanil Glucuronide (AM14 Glucuronide) [cytosol] + proton [cytosol]

210. beta-glucuronidase reaction product export Desmethylalfentanil (AM14), periplasmatic (AM14tepp)
   Desmethylalfentanil (AM14) [cytosol] => Desmethylalfentanil (AM14) [periplasm]

211. Desmethylalfentanil (AM14) diffusion extracellular to periplasm (AM14tex)
   Desmethylalfentanil (AM14) [extracellular space] <=> Desmethylalfentanil (AM14) [periplasm]

212. beta-glucuronidase reaction product export AM1c (cyclosporine), periplasmatic (AM1CCStepp)
   AM1c (cyclosporine) [cytosol] => AM1c (cyclosporine) [periplasm]

213. AM1c (cyclosporine) diffusion extracellular to periplasm (AM1CCStex)
   AM1c (cyclosporine) [extracellular space] <=> AM1c (cyclosporine) [periplasm]

214. AM1c-glucuronide (cyclosporine) diffusion extracellular to periplasm (AM1CGLCtex)
   AM1c-glucuronide (cyclosporine) [extracellular space] <=> AM1c-glucuronide (cyclosporine) [periplasm]

215. Glucuronate transport in via proton symport AM1c-glucuronide (cyclosporine), periplasmatic (AM1CGLCt2pp)
   AM1c-glucuronide (cyclosporine) [periplasm] + proton [periplasm] => AM1c-glucuronide (cyclosporine) [cytosol] + proton [cytosol]

216. N-(4-Hydroxyphenyl)Propanamide Glucuronide (AM5 Glucuronide) diffusion extracellular to periplasm (AM5_GLCtex)
   N-(4-Hydroxyphenyl)Propanamide Glucuronide (AM5 Glucuronide) [extracellular space] <=> N-(4-Hydroxyphenyl)Propanamide Glucuronide (AM5 Glucuronide) [periplasm]

217. Glucuronate transport in via proton symport N-(4-Hydroxyphenyl)Propanamide Glucuronide (AM5 Glucuronide), periplasmatic (AM5_GLCt2pp)
   N-(4-Hydroxyphenyl)Propanamide Glucuronide (AM5 Glucuronide) [periplasm] + proton [periplasm] => N-(4-Hydroxyphenyl)Propanamide Glucuronide (AM5 Glucuronide) [cytosol] + proton [cytosol]

218. beta-glucuronidase reaction product export N-(4-Hydroxyphenyl)Propanamide (AM5), periplasmatic (AM5tepp)
   N-(4-Hydroxyphenyl)Propanamide (AM5) [cytosol] => N-(4-Hydroxyphenyl)Propanamide (AM5) [periplasm]

219. N-(4-Hydroxyphenyl)Propanamide (AM5) diffusion extracellular to periplasm (AM5tex)
   N-(4-Hydroxyphenyl)Propanamide (AM5) [extracellular space] <=> N-(4-Hydroxyphenyl)Propanamide (AM5) [periplasm]

220. Desmethylnoralfentanil Glucuronide (AM6 Glucuronide) diffusion extracellular to periplasm (AM6_GLCtex)
   Desmethylnoralfentanil Glucuronide (AM6 Glucuronide) [extracellular space] <=> Desmethylnoralfentanil Glucuronide (AM6 Glucuronide) [periplasm]

221. Glucuronate transport in via proton symport Desmethylnoralfentanil Glucuronide (AM6 Glucuronide), periplasmatic (AM6_GLCt2pp)
   Desmethylnoralfentanil Glucuronide (AM6 Glucuronide) [periplasm] + proton [periplasm] => Desmethylnoralfentanil Glucuronide (AM6 Glucuronide) [cytosol] + proton [cytosol]

222. beta-glucuronidase reaction product export Desmethylnoralfentanil (AM6), periplasmatic (AM6tepp)
   Desmethylnoralfentanil (AM6) [cytosol] => Desmethylnoralfentanil (AM6) [periplasm]

223. Desmethylnoralfentanil (AM6) diffusion extracellular to periplasm (AM6tex)
   Desmethylnoralfentanil (AM6) [extracellular space] <=> Desmethylnoralfentanil (AM6) [periplasm]

224. Carboxylamiodarone Glucuronide (M19) diffusion extracellular to periplasm (AMIO_C_GLCtex)
   Carboxylamiodarone Glucuronide (M19) [extracellular space] <=> Carboxylamiodarone Glucuronide (M19) [periplasm]

225. Glucuronate transport in via proton symport Carboxylamiodarone Glucuronide (M19), periplasmatic (AMIO_C_GLCt2pp)
   Carboxylamiodarone Glucuronide (M19) [periplasm] + proton [periplasm] => Carboxylamiodarone Glucuronide (M19) [cytosol] + proton [cytosol]

226. beta-glucuronidase reaction product export Carboxylamiodarone (M12), periplasmatic (AMIO_Ctepp)
   Carboxylamiodarone (M12) [cytosol] => Carboxylamiodarone (M12) [periplasm]

227. Carboxylamiodarone (M12) diffusion extracellular to periplasm (AMIO_Ctex)
   Carboxylamiodarone (M12) [extracellular space] <=> Carboxylamiodarone (M12) [periplasm]

228. Amiodarone Glucuronide (M16) diffusion extracellular to periplasm (AMIO_GLCtex)
   Amiodarone Glucuronide (M16) [extracellular space] <=> Amiodarone Glucuronide (M16) [periplasm]

229. Glucuronate transport in via proton symport Amiodarone Glucuronide (M16), periplasmatic (AMIO_GLCt2pp)
   Amiodarone Glucuronide (M16) [periplasm] + proton [periplasm] => Amiodarone Glucuronide (M16) [cytosol] + proton [cytosol]

230. beta-glucuronidase reaction product export Amiodarone, periplasmatic (AMIOtepp)
   Amiodarone [cytosol] => Amiodarone [periplasm]

231. Amiodarone diffusion extracellular to periplasm (AMIOtex)
   Amiodarone [extracellular space] <=> Amiodarone [periplasm]

232. Amantadine M6 Glucuronide diffusion extracellular to periplasm (AMNTD_M6_GLCtex)
   Amantadine M6 Glucuronide [extracellular space] <=> Amantadine M6 Glucuronide [periplasm]

233. Glucuronate transport in via proton symport Amantadine M6 Glucuronide, periplasmatic (AMNTD_M6_GLCt2pp)
   Amantadine M6 Glucuronide [periplasm] + proton [periplasm] => Amantadine M6 Glucuronide [cytosol] + proton [cytosol]

234. beta-glucuronidase reaction product export Oxidation Product Of M3 M6, periplasmatic (AMNTD_M6tepp)
   Oxidation Product Of M3 M6 [cytosol] => Oxidation Product Of M3 M6 [periplasm]

235. Oxidation Product Of M3 M6 diffusion extracellular to periplasm (AMNTD_M6tex)
   Oxidation Product Of M3 M6 [extracellular space] <=> Oxidation Product Of M3 M6 [periplasm]

236. 4-Aminobenzoylglycine Glucuronide diffusion extracellular to periplasm (AMN_B_GLY_GLCtex)
   4-Aminobenzoylglycine Glucuronide [extracellular space] <=> 4-Aminobenzoylglycine Glucuronide [periplasm]

237. Glucuronate transport in via proton symport 4-Aminobenzoylglycine Glucuronide, periplasmatic (AMN_B_GLY_GLCt2pp)
   4-Aminobenzoylglycine Glucuronide [periplasm] + proton [periplasm] => 4-Aminobenzoylglycine Glucuronide [cytosol] + proton [cytosol]

238. beta-glucuronidase reaction product export 4-Aminobenzoylglycine, periplasmatic (AMN_B_GLYtepp)
   4-Aminobenzoylglycine [cytosol] => 4-Aminobenzoylglycine [periplasm]

239. 4-Aminobenzoylglycine diffusion extracellular to periplasm (AMN_B_GLYtex)
   4-Aminobenzoylglycine [extracellular space] <=> 4-Aminobenzoylglycine [periplasm]

240. 7-Amino Nitrozepam diffusion extracellular to periplasm (ANZPtex)
   7-Amino Nitrozepam [extracellular space] <=> 7-Amino Nitrozepam [periplasm]

241. L-arabinose diffusion extracellular to periplasm (ARAB_Ltex)
   L-arabinose [extracellular space] <=> L-arabinose [periplasm]

242. L-arabinose transport via ABC system, periplasmatic (ARBabcpp), EC 3.6.3.17
   L-arabinose [periplasm] + ATP [cytosol] + Water [cytosol] => ADP [cytosol] + L-arabinose [cytosol] + proton [cytosol] + hydrogenphosphate [cytosol]

243. Arbutin diffusion extracellular to periplasm (ARBTtex)
   Arbutin [extracellular space] <=> Arbutin [periplasm]

244. arbutin transport via PEP:Pyr PTS, periplasmatic (ARBTptspp)
   Arbutin [periplasm] + Phosphoenolpyruvate [cytosol] => Arbutin 6-phosphate [cytosol] + Pyruvate [cytosol]

245. L-arginine diffusion extracellular to periplasm (ARG_Ltex)
   L-arginine [extracellular space] <=> L-arginine [periplasm]

246. Y+Lat2 Utilized Transport, periplasmatic (r1667pp)
   L-arginine [periplasm] + Ornithine [cytosol] <=> L-arginine [cytosol] + Ornithine [periplasm]

247. ornithine transport via ABC system, periplasmatic (ORNabcpp), EC 3.6.3.21
   ATP [cytosol] + Water [cytosol] + Ornithine [periplasm] => ADP [cytosol] + proton [cytosol] + Ornithine [cytosol] + hydrogenphosphate [cytosol]

248. putrescine/ornithine antiporter, periplasmatic (PTRCORNt7pp)
   Ornithine [cytosol] + Putrescine [periplasm] <=> Ornithine [periplasm] + Putrescine [cytosol]

249. Ornithine diffusion extracellular to periplasm (ORNtex)
   Ornithine [extracellular space] <=> Ornithine [periplasm]

250. putrescine excretion (cytosol to extracellular), periplasmatic (PTRCtex2pp)
   Putrescine [cytosol] => Putrescine [periplasm]

251. Putrescine-ABC transport, periplasmatic (PTRCabcpp), EC 3.6.3.31
   ATP [cytosol] + Water [cytosol] + Putrescine [periplasm] => ADP [cytosol] + proton [cytosol] + hydrogenphosphate [cytosol] + Putrescine [cytosol]

252. putrescine transport in via proton symport, periplasmatic (PTRCt2pp)
   proton [periplasm] + Putrescine [periplasm] => proton [cytosol] + Putrescine [cytosol]

253. Putrescine diffusion extracellular to periplasm (PTRCtex)
   Putrescine [extracellular space] <=> Putrescine [periplasm]

254. L-asparagine diffusion extracellular to periplasm (ASN_Ltex)
   L-asparagine [extracellular space] <=> L-asparagine [periplasm]

255. L-asparagine reversible transport via proton symport, periplasmatic (ASNt2rpp)
   L-asparagine [periplasm] + proton [periplasm] <=> L-asparagine [cytosol] + proton [cytosol]

256. arsenite diffusion extracellular to periplasm (ASO3tex)
   arsenite [extracellular space] <=> arsenite [periplasm]

257. arsenite transport via diffusion, periplasmatic (ASO3tpp)
   arsenite [periplasm] <=> arsenite [cytosol]

258. arsenate diffusion extracellular to periplasm (ASO4tex)
   arsenate [extracellular space] <=> arsenate [periplasm]

259. Arsenate transport via permease, periplasmatic (ASO4tpp)
   arsenate [periplasm] <=> arsenate [cytosol]

260. L-aspartate diffusion extracellular to periplasm (ASP_Ltex)
   L-aspartate [extracellular space] <=> L-aspartate [periplasm]

261. L-aspartate transport via ABC system, periplasmatic (ASPabcpp), EC 3.6.3.21
   L-aspartate [periplasm] + ATP [cytosol] + Water [cytosol] => ADP [cytosol] + L-aspartate [cytosol] + proton [cytosol] + hydrogenphosphate [cytosol]

262. Aspartate transport via proton symport (2 H) irreversible, periplasmatic (ASPt2_2ipp)
   L-aspartate [periplasm] + 2 proton [periplasm] => L-aspartate [cytosol] + 2 proton [cytosol]

263. L-asparate transport via proton symport (3 H), periplasmatic (ASPt2_3pp)
   L-aspartate [periplasm] + 3 proton [periplasm] => L-aspartate [cytosol] + 3 proton [cytosol]

264. beta-glucuronidase reaction product export atorvastatin-acid, periplasmatic (ATVACIDtepp)
   atorvastatin-acid [cytosol] => atorvastatin-acid [periplasm]

265. atorvastatin-acid diffusion extracellular to periplasm (ATVACIDtex)
   atorvastatin-acid [extracellular space] <=> atorvastatin-acid [periplasm]

266. atorvastatin-acyl-glucuronide / G2 diffusion extracellular to periplasm (ATVACYLGLUCtex)
   atorvastatin-acyl-glucuronide / G2 [extracellular space] <=> atorvastatin-acyl-glucuronide / G2 [periplasm]

267. Glucuronate transport in via proton symport atorvastatin-acyl-glucuronide / G2, periplasmatic (ATVACYLGLUCt2pp)
   atorvastatin-acyl-glucuronide / G2 [periplasm] + proton [periplasm] => atorvastatin-acyl-glucuronide / G2 [cytosol] + proton [cytosol]

268. atorvastatin-ether-glucuronide -G1 diffusion extracellular to periplasm (ATVETHGLUCtex)
   atorvastatin-ether-glucuronide -G1 [extracellular space] <=> atorvastatin-ether-glucuronide -G1 [periplasm]

269. Glucuronate transport in via proton symport atorvastatin-ether-glucuronide -G1, periplasmatic (ATVETHGLUCt2pp)
   atorvastatin-ether-glucuronide -G1 [periplasm] + proton [periplasm] => atorvastatin-ether-glucuronide -G1 [cytosol] + proton [cytosol]

270. atorvastatin-lactone-ether-glucuronide / G3 diffusion extracellular to periplasm (ATVLACGLUCtex)
   atorvastatin-lactone-ether-glucuronide / G3 [extracellular space] <=> atorvastatin-lactone-ether-glucuronide / G3 [periplasm]

271. Glucuronate transport in via proton symport atorvastatin-lactone-ether-glucuronide / G3, periplasmatic (ATVLACGLUCt2pp)
   atorvastatin-lactone-ether-glucuronide / G3 [periplasm] + proton [periplasm] => atorvastatin-lactone-ether-glucuronide / G3 [cytosol] + proton [cytosol]

272. beta-glucuronidase reaction product export atorvastatin-lactone, periplasmatic (ATVLACtepp)
   atorvastatin-lactone [cytosol] => atorvastatin-lactone [periplasm]

273. atorvastatin-lactone diffusion extracellular to periplasm (ATVLACtex)
   atorvastatin-lactone [extracellular space] <=> atorvastatin-lactone [periplasm]

274. Bis-(P-Hydroxy-Phenyl)-Pyridyl-2-Methane Glucuronide diffusion extracellular to periplasm (BHPM_GLCtex)
   Bis-(P-Hydroxy-Phenyl)-Pyridyl-2-Methane Glucuronide [extracellular space] <=> Bis-(P-Hydroxy-Phenyl)-Pyridyl-2-Methane Glucuronide [periplasm]

275. Glucuronate transport in via proton symport Bis-(P-Hydroxy-Phenyl)-Pyridyl-2-Methane Glucuronide, periplasmatic (BHPM_GLCt2pp)
   Bis-(P-Hydroxy-Phenyl)-Pyridyl-2-Methane Glucuronide [periplasm] + proton [periplasm] => Bis-(P-Hydroxy-Phenyl)-Pyridyl-2-Methane Glucuronide [cytosol] + proton [cytosol]

276. beta-glucuronidase reaction product export (Bis-(P-Hydroxyphenyl)-Pyridyl-2-Methane, periplasmatic (BHPMtepp)
   (Bis-(P-Hydroxyphenyl)-Pyridyl-2-Methane [cytosol] => (Bis-(P-Hydroxyphenyl)-Pyridyl-2-Methane [periplasm]

277. (Bis-(P-Hydroxyphenyl)-Pyridyl-2-Methane diffusion extracellular to periplasm (BHPMtex)
   (Bis-(P-Hydroxyphenyl)-Pyridyl-2-Methane [extracellular space] <=> (Bis-(P-Hydroxyphenyl)-Pyridyl-2-Methane [periplasm]

278. beta-glucuronidase reaction product export BILR 355, periplasmatic (BILR_355tepp)
   BILR 355 [cytosol] => BILR 355 [periplasm]

279. BILR 355 diffusion extracellular to periplasm (BILR_355tex)
   BILR 355 [extracellular space] <=> BILR 355 [periplasm]

280. BILR M10 diffusion extracellular to periplasm (BILR_M10tex)
   BILR M10 [extracellular space] <=> BILR M10 [periplasm]

281. Glucuronate transport in via proton symport BILR M10, periplasmatic (BILR_M10t2pp)
   BILR M10 [periplasm] + proton [periplasm] => BILR M10 [cytosol] + proton [cytosol]

282. BILR M12 diffusion extracellular to periplasm (BILR_M12tex)
   BILR M12 [extracellular space] <=> BILR M12 [periplasm]

283. Glucuronate transport in via proton symport BILR M12, periplasmatic (BILR_M12t2pp)
   BILR M12 [periplasm] + proton [periplasm] => BILR M12 [cytosol] + proton [cytosol]

284. beta-glucuronidase reaction product export BILR M14, periplasmatic (BILR_M14tepp)
   BILR M14 [cytosol] => BILR M14 [periplasm]

285. BILR M14 diffusion extracellular to periplasm (BILR_M14tex)
   BILR M14 [extracellular space] <=> BILR M14 [periplasm]

286. BILR M15 diffusion extracellular to periplasm (BILR_M15tex)
   BILR M15 [extracellular space] <=> BILR M15 [periplasm]

287. Glucuronate transport in via proton symport BILR M15, periplasmatic (BILR_M15t2pp)
   BILR M15 [periplasm] + proton [periplasm] => BILR M15 [cytosol] + proton [cytosol]

288. BILR M16 diffusion extracellular to periplasm (BILR_M16tex)
   BILR M16 [extracellular space] <=> BILR M16 [periplasm]

289. Glucuronate transport in via proton symport BILR M16, periplasmatic (BILR_M16t2pp)
   BILR M16 [periplasm] + proton [periplasm] => BILR M16 [cytosol] + proton [cytosol]

290. beta-glucuronidase reaction product export BILR M7, periplasmatic (BILR_M7tepp)
   BILR M7 [cytosol] => BILR M7 [periplasm]

291. BILR M7 diffusion extracellular to periplasm (BILR_M7tex)
   BILR M7 [extracellular space] <=> BILR M7 [periplasm]

292. Bosentan Glucuronide diffusion extracellular to periplasm (BSN_GLCtex)
   Bosentan Glucuronide [extracellular space] <=> Bosentan Glucuronide [periplasm]

293. Glucuronate transport in via proton symport Bosentan Glucuronide, periplasmatic (BSN_GLCt2pp)
   Bosentan Glucuronide [periplasm] + proton [periplasm] => Bosentan Glucuronide [cytosol] + proton [cytosol]

294. beta-glucuronidase reaction product export Bosentan, periplasmatic (BSNtepp)
   Bosentan [cytosol] => Bosentan [periplasm]

295. Bosentan diffusion extracellular to periplasm (BSNtex)
   Bosentan [extracellular space] <=> Bosentan [periplasm]

296. Biotin diffusion extracellular to periplasm (BTNtex)
   Biotin [extracellular space] <=> Biotin [periplasm]

297. Biotin uptake via permease (reversible), periplasmatic (BTNT5rpp)
   Biotin [periplasm] <=> Biotin [cytosol]

298. butanesulfonate diffusion extracellular to periplasm (BUTSO3tex)
   butanesulfonate [extracellular space] <=> butanesulfonate [periplasm]

299. butanesulfonate transport via ABC system, periplasmatic (BUTSO3abcpp)
   ATP [cytosol] + butanesulfonate [periplasm] + Water [cytosol] => ADP [cytosol] + butanesulfonate [cytosol] + proton [cytosol] + hydrogenphosphate [cytosol]

300. butyrate diffusion extracellular to periplasm (BUTtex)
   Butyrate [extracellular space] <=> Butyrate [periplasm]

301. Butyrate Transport via Proton Symport, Reversible, periplasmatic (BUTt2rpp)
   Butyrate [periplasm] + proton [periplasm] <=> Butyrate [cytosol] + proton [cytosol]

302. Benzoic Acid Glucuronide diffusion extracellular to periplasm (BZ_GLCtex)
   Benzoic Acid Glucuronide [extracellular space] <=> Benzoic Acid Glucuronide [periplasm]

303. Glucuronate transport in via proton symport Benzoic Acid Glucuronide, periplasmatic (BZ_GLCt2pp)
   Benzoic Acid Glucuronide [periplasm] + proton [periplasm] => Benzoic Acid Glucuronide [cytosol] + proton [cytosol]

304. beta-glucuronidase reaction product export Benzoate, periplasmatic (BZtepp)
   benzoate [cytosol] => benzoate [periplasm]

305. benzoate diffusion extracellular to periplasm (BZtex)
   benzoate [extracellular space] <=> benzoate [periplasm]

306. chenodeoxycholate diffusion extracellular to periplasm (C02528tex)
   chenodeoxycholate [extracellular space] <=> chenodeoxycholate [periplasm]

307. Bile acid transport, chenodeoxycholate, periplasmatic (BIACt2pp)
   chenodeoxycholate [periplasm] + proton [periplasm] <=> chenodeoxycholate [cytosol] + proton [cytosol]

308. calcium(2+) diffusion extracellular to periplasm (CA2tex), EC 3.6.3.8
   calcium(2+) [extracellular space] <=> calcium(2+) [periplasm]

309. Calcium transport via proton antiport, irreversible, periplasmatic (CAt4ipp)
   calcium(2+) [periplasm] + proton [cytosol] => calcium(2+) [cytosol] + proton [periplasm]

310. S-carboxy ibuprofen glucuronide diffusion extracellular to periplasm (CARIBUPGLU_Stex)
   S-carboxy ibuprofen glucuronide [extracellular space] <=> S-carboxy ibuprofen glucuronide [periplasm]

311. Glucuronate transport in via proton symport (in),S-carboxy ibuprofen glucuronide, periplasmatic (CARIBUPGLU_St2pp)
   S-carboxy ibuprofen glucuronide [periplasm] + proton [periplasm] => S-carboxy ibuprofen glucuronide [cytosol] + proton [cytosol]

312. beta-glucuronidase reaction product export,S-carboxy ibuprofen, periplasmatic (CARIBUP_Stepp)
   S-carboxy ibuprofen [cytosol] => S-carboxy ibuprofen [periplasm]

313. S-carboxy ibuprofen diffusion extracellular to periplasm (CARIBUP_Stex)
   S-carboxy ibuprofen [extracellular space] <=> S-carboxy ibuprofen [periplasm]

314. Cob(I)alamin diffusion extracellular to periplasm (CBL1tex)
   Cob(I)alamin [extracellular space] <=> Cob(I)alamin [periplasm]

315. Cob(1)alamin transport via ABC system, periplasmatic (CBL1abcpp), EC 3.6.3.33
   ATP [cytosol] + Cob(I)alamin [periplasm] + Water [cytosol] => ADP [cytosol] + Cob(I)alamin [cytosol] + proton [cytosol] + hydrogenphosphate [cytosol]

316. Cobalamin secretion, periplasmatic (CBl1tepp)
   Cob(I)alamin [cytosol] => Cob(I)alamin [periplasm]

317. Cob(II)alamin diffusion extracellular to periplasm (CBL2tex)
   Cob(II)alamin [extracellular space] <=> Cob(II)alamin [periplasm]

318. Cob(II)alamin transport via ABC system, periplasmatic (CBL2abcpp)
   ATP [cytosol] + Cob(II)alamin [periplasm] + Water [cytosol] => ADP [cytosol] + Cob(II)alamin [cytosol] + proton [cytosol] + hydrogenphosphate [cytosol]

319. Carbamazepine Glucuronide diffusion extracellular to periplasm (CBZ_GLCtex)
   Carbamazepine Glucuronide [extracellular space] <=> Carbamazepine Glucuronide [periplasm]

320. Glucuronate transport in via proton symport Carbamazepine Glucuronide, periplasmatic (CBZ_GLCt2pp)
   Carbamazepine Glucuronide [periplasm] + proton [periplasm] => Carbamazepine Glucuronide [cytosol] + proton [cytosol]

321. beta-glucuronidase reaction product export Carbamazepine, periplasmatic (CBZtepp)
   Carbamazepine [cytosol] => Carbamazepine [periplasm]

322. Carbamazepine diffusion extracellular to periplasm (CBZtex)
   Carbamazepine [extracellular space] <=> Carbamazepine [periplasm]

323. cadmium transport out via ABC system, periplasmatic (CD2abc1pp)
   ATP [cytosol] + Cadmium [cytosol] + Water [cytosol] => ADP [cytosol] + Cadmium [periplasm] + proton [cytosol] + hydrogenphosphate [cytosol]

324. Cadmium diffusion extracellular to periplasm (CD2tex)
   Cadmium [extracellular space] <=> Cadmium [periplasm]

325. CD6168 Glucuronide diffusion extracellular to periplasm (CD6168_GLCtex)
   CD6168 Glucuronide [extracellular space] <=> CD6168 Glucuronide [periplasm]

326. Glucuronate transport in via proton symport CD6168 Glucuronide, periplasmatic (CD6168_GLCt2pp)
   CD6168 Glucuronide [periplasm] + proton [periplasm] => CD6168 Glucuronide [cytosol] + proton [cytosol]

327. beta-glucuronidase reaction product export CD6168, periplasmatic (CD6168tepp)
   CD6168 [cytosol] => CD6168 [periplasm]

328. CD6168 diffusion extracellular to periplasm (CD6168tex)
   CD6168 [extracellular space] <=> CD6168 [periplasm]

329. cellobiose diffusion extracellular to periplasm (CELLBtex)
   cellobiose [extracellular space] <=> cellobiose [periplasm]

330. cellobiose transport via PEPPyr PTS, periplasmatic (CELBptspp)
   cellobiose [periplasm] + Phosphoenolpyruvate [cytosol] => 6-Phospho-beta-D-glucosyl-(1,4)-D-glucose [cytosol] + Pyruvate [cytosol]

331. L-cysteinylglycine diffusion extracellular to periplasm (CGLYtex)
   L-cysteinylglycine [extracellular space] <=> L-cysteinylglycine [periplasm]

332. L-cysteinylglycine transport via ABC system, periplasmatic (CGLYabcpp)
   ATP [cytosol] + L-cysteinylglycine [periplasm] + Water [cytosol] => ADP [cytosol] + L-cysteinylglycine [cytosol] + proton [cytosol] + hydrogenphosphate [cytosol]

333. Chloramphenicol 3-Glucuronide diffusion extracellular to periplasm (CHLPHNCL_GLCtex)
   Chloramphenicol 3-Glucuronide [extracellular space] <=> Chloramphenicol 3-Glucuronide [periplasm]

334. Glucuronate transport in via proton symport Chloramphenicol 3-Glucuronide, periplasmatic (CHLPHNCL_GLCt2pp)
   Chloramphenicol 3-Glucuronide [periplasm] + proton [periplasm] => Chloramphenicol 3-Glucuronide [cytosol] + proton [cytosol]

335. beta-glucuronidase reaction product export Chloramphenicol, periplasmatic (CHLPHNCLtepp)
   Chloramphenicol [cytosol] => Chloramphenicol [periplasm]

336. Chloramphenicol diffusion extracellular to periplasm (CHLPHNCLtex)
   Chloramphenicol [extracellular space] <=> Chloramphenicol [periplasm]

337. Cholate diffusion extracellular to periplasm (CHOLATEtex)
   Cholate [extracellular space] <=> Cholate [periplasm]

338. Bile acid transport, cholate, periplasmatic (BIACt1pp)
   Cholate [periplasm] + proton [periplasm] <=> Cholate [cytosol] + proton [cytosol]

339. Choline diffusion extracellular to periplasm (CHOLtex)
   Choline [extracellular space] <=> Choline [periplasm]

340. choline transport via proton symport, reversible, periplasmatic (CHLt2rpp)
   Choline [periplasm] + proton [periplasm] <=> Choline [cytosol] + proton [cytosol]

341. Citrate diffusion extracellular to periplasm (CITtex)
   Citrate [extracellular space] <=> Citrate [periplasm]

342. Citrate transport via succinate antiport, periplasmatic (CITt7pp)
   Citrate [periplasm] + Succinate [cytosol] <=> Citrate [cytosol] + Succinate [periplasm]

343. succinate transport via proton symport (2 H), periplasmatic (SUCCt2_2pp)
   2 proton [periplasm] + Succinate [periplasm] => 2 proton [cytosol] + Succinate [cytosol]

344. Succinate transport via diffusion, periplasmatic (SUCCtpp)
   Succinate [cytosol] <=> Succinate [periplasm]

345. Succintate transport via proton symport (3 H), periplasmatic (SUCCt2_3pp)
   3 proton [periplasm] + Succinate [periplasm] => 3 proton [cytosol] + Succinate [cytosol]

346. Succinate diffusion extracellular to periplasm (SUCCtex)
   Succinate [extracellular space] <=> Succinate [periplasm]

347. iron (III) dicitrate transport via ABC system, periplasmatic (FEDCabcpp)
   ATP [cytosol] + 2 Citrate [periplasm] + Fe3+ [periplasm] + Water [cytosol] => ADP [cytosol] + 2 Citrate [cytosol] + Fe3+ [cytosol] + proton [cytosol] + hydrogenphosphate [cytosol]

348. Carboxycelecoxib Glucuronide diffusion extracellular to periplasm (CLCXB_C_GLCtex)
   Carboxycelecoxib Glucuronide [extracellular space] <=> Carboxycelecoxib Glucuronide [periplasm]

349. Glucuronate transport in via proton symport Carboxycelecoxib Glucuronide, periplasmatic (CLCXB_C_GLCt2pp)
   Carboxycelecoxib Glucuronide [periplasm] + proton [periplasm] => Carboxycelecoxib Glucuronide [cytosol] + proton [cytosol]

350. beta-glucuronidase reaction product export Carboxycelecoxib, periplasmatic (CLCXB_Ctepp)
   Carboxycelecoxib [cytosol] => Carboxycelecoxib [periplasm]

351. Carboxycelecoxib diffusion extracellular to periplasm (CLCXB_Ctex)
   Carboxycelecoxib [extracellular space] <=> Carboxycelecoxib [periplasm]

352. Celecoxib Glucuronide diffusion extracellular to periplasm (CLCXB_GLCtex)
   Celecoxib Glucuronide [extracellular space] <=> Celecoxib Glucuronide [periplasm]

353. Glucuronate transport in via proton symport Celecoxib Glucuronide, periplasmatic (CLCXB_GLCt2pp)
   Celecoxib Glucuronide [periplasm] + proton [periplasm] => Celecoxib Glucuronide [cytosol] + proton [cytosol]

354. beta-glucuronidase reaction product export Celecoxib, periplasmatic (CLCXBtepp)
   Celecoxib [cytosol] => Celecoxib [periplasm]

355. Celecoxib diffusion extracellular to periplasm (CLCXBtex)
   Celecoxib [extracellular space] <=> Celecoxib [periplasm]

356. beta-glucuronidase reaction product export Clopidogrel Carboxylic Acid, periplasmatic (CLOBI_Ctepp)
   Clopidogrel Carboxylic Acid [cytosol] => Clopidogrel Carboxylic Acid [periplasm]

357. Clopidogrel Carboxylic Acid diffusion extracellular to periplasm (CLOBI_Ctex)
   Clopidogrel Carboxylic Acid [extracellular space] <=> Clopidogrel Carboxylic Acid [periplasm]

358. Clopidogrel Acyl-Beta-D-Glucuronide diffusion extracellular to periplasm (CLOBI_GLCtex)
   Clopidogrel Acyl-Beta-D-Glucuronide [extracellular space] <=> Clopidogrel Acyl-Beta-D-Glucuronide [periplasm]

359. Glucuronate transport in via proton symport Clopidogrel Acyl-Beta-D-Glucuronide, periplasmatic (CLOBI_GLCt2pp)
   Clopidogrel Acyl-Beta-D-Glucuronide [periplasm] + proton [periplasm] => Clopidogrel Acyl-Beta-D-Glucuronide [cytosol] + proton [cytosol]

360. Chloride diffusion extracellular to periplasm (CLtex)
   Chloride [extracellular space] <=> Chloride [periplasm]

361. Major Facilitator(MFS) TCDB:2.A.1.14.6, periplasmatic (r2137pp)
   Chloride [periplasm] <=> Chloride [cytosol]

362. carbon dioxide diffusion extracellular to periplasm (CO2tex)
   Carbon dioxide [extracellular space] <=> Carbon dioxide [periplasm]

363. CO2 Transporter via Diffusion, periplasmatic (CO2tpp)
   Carbon dioxide [periplasm] <=> Carbon dioxide [cytosol]

364. Co2+ diffusion extracellular to periplasm (COBALT2tex)
   Co2+ [extracellular space] <=> Co2+ [periplasm]

365. cobalt transport in/out via permease (no H+), periplasmatic (COBALTt5pp)
   Co2+ [cytosol] <=> Co2+ [periplasm]

366. L-Carnitine diffusion extracellular to periplasm (CRNtex)
   L-Carnitine [extracellular space] <=> L-Carnitine [periplasm]

367. Carnitine/butyrobetaine antiporter, periplasmatic (CRNt7pp)
   L-Carnitine [periplasm] + gamma-butyrobetaine [cytosol] <=> L-Carnitine [cytosol] + gamma-butyrobetaine [periplasm]

368. gamma-butyrobetaine diffusion extracellular to periplasm (GBBTNtex)
   gamma-butyrobetaine [extracellular space] <=> gamma-butyrobetaine [periplasm]

369. beta-glucuronidase reaction product export cerivastatin-M1, periplasmatic (CRVSM1tepp)
   cerivastatin-M1 [cytosol] => cerivastatin-M1 [periplasm]

370. cerivastatin-M1 diffusion extracellular to periplasm (CRVSM1tex)
   cerivastatin-M1 [extracellular space] <=> cerivastatin-M1 [periplasm]

371. beta-glucuronidase reaction product export cerivastatin-M23, periplasmatic (CRVSM23tepp)
   cerivastatin-M23 [cytosol] => cerivastatin-M23 [periplasm]

372. cerivastatin-M23 diffusion extracellular to periplasm (CRVSM23tex)
   cerivastatin-M23 [extracellular space] <=> cerivastatin-M23 [periplasm]

373. cytosine diffusion extracellular to periplasm (CSNtex)
   cytosine [extracellular space] <=> cytosine [periplasm]